One subsystem of 23974 (SBRG/Pseudomonas_putida_GEMs), a genome-scale metabolic model of an organism or community that the file does not name: 6 reactions and 4 genes.
The model file names no subsystems; reactions are grouped by the subsystem or pathway that their identifiers have in BiGG, VMH, KEGG or MetaCyc, so a group may be only a fragment of its pathway.

- 2 Alpha-maltose 1-phosphate -> Glycogen 4 units linear glucan + 2 Phosphate in the cytosol. maltosyltransferase 4 units specific, encoded by PP_4060.
- Glycogen 4 units linear glucan -> Branching glycogen 4 units in the cytosol. 1 4 alpha glucan branching enzyme glyg4n bglyg4n (EC 2.4.1.18), encoded by PP_4058.
- Branching glycogen 4 units + 4 Phosphate -> 4 D-Glucose 1-phosphate in the cytosol. glycogen phosphorylase 4 units (EC 2.4.1.1), encoded by PP_5041.
- Branching glycogen 4 units -> Glycogen 4 units linear glucan in the cytosol. glycogen debranching enzyme bglyg4n glyg4n, encoded by PP_4055.
- Glycogen 4 units linear glucan + 4 Phosphate -> 4 D-Glucose 1-phosphate in the cytosol. glycogen phosphorylase 4 units (EC 2.4.1.1), encoded by PP_5041.
- Branching glycogen 4 units + H2O -> Maltotetraose in the cytosol. isoamylase (EC 3.2.1.68), encoded by PP_4055.

Genes: PP_4058, PP_5041, PP_4055, PP_4060

Subsystem: Starch and sucrose metabolism